Transport [c, mm] in Saccharomyces cerevisiae S288C
Subsystem of The Consensus Genome-Scale Metabolic Model of Yeast (hongzhonglu/digital_cell_course), a genome-scale metabolic model of Saccharomyces cerevisiae S288C. It holds 15 reactions and 1 gene.

reaction | equation | compartment | EC | gene rule | PMID
H2O transport, cytoplasm-mitochondrial membrane | H2O [cytoplasm] <=> H2O [mitochondrial membrane] | several | - | - | -
carbon dioxide transport, cytoplasm-mitochondrial membrane | CO2 [cytoplasm] <=> CO2 [mitochondrial membrane] | several | - | - | -
palmitoleoyl-CoA transport, cytoplasm-mitochondrial membrane | palmitoleoyl-CoA(4-) [cytoplasm] <=> palmitoleoyl-CoA(4-) [mitochondrial membrane] | several | - | - | -
oleoyl-CoA transport, cytoplasm-mitochondrial membrane | oleoyl-CoA [cytoplasm] <=> oleoyl-CoA [mitochondrial membrane] | several | - | - | -
diglyceride (1-16:0, 2-16:1) transport, mitochondrial membrane-cytoplasm | diglyceride (1-16:0, 2-16:1) [mitochondrial membrane] <=> diglyceride (1-16:0, 2-16:1) [cytoplasm] | several | - | - | -
diglyceride (1-16:1, 2-16:1) transport, mitochondrial membrane-cytoplasm | diglyceride (1-16:1, 2-16:1) [mitochondrial membrane] <=> diglyceride (1-16:1, 2-16:1) [cytoplasm] | several | - | - | -
diglyceride (1-18:0, 2-16:1) transport, mitochondrial membrane-cytoplasm | diglyceride (1-18:0, 2-16:1) [mitochondrial membrane] <=> diglyceride (1-18:0, 2-16:1) [cytoplasm] | several | - | - | -
diglyceride (1-18:1, 2-16:1) transport, mitochondrial membrane-cytoplasm | diglyceride (1-18:1, 2-16:1) [mitochondrial membrane] <=> diglyceride (1-18:1, 2-16:1) [cytoplasm] | several | - | - | -
diglyceride (1-16:0, 2-18:1) transport, mitochondrial membrane-cytoplasm | diglyceride (1-16:0, 2-18:1) [mitochondrial membrane] <=> diglyceride (1-16:0, 2-18:1) [cytoplasm] | several | - | - | -
diglyceride (1-16:1, 2-18:1) transport, mitochondrial membrane-cytoplasm | diglyceride (1-16:1, 2-18:1) [mitochondrial membrane] <=> diglyceride (1-16:1, 2-18:1) [cytoplasm] | several | - | - | -
palmitate transport, mitochondrial membrane-cytoplasm | palmitate [mitochondrial membrane] <=> palmitate [cytoplasm] | several | - | - | -
stearate transport, mitochondrial membrane-cytoplasm | stearate [mitochondrial membrane] <=> stearate [cytoplasm] | several | - | - | -
coenzyme A transport, mitochondrial membrane-cytoplasm | CoA [mitochondrial membrane] <=> CoA [cytoplasm] | several | - | LEU5 | -
phosphatidylglycerol transport | phosphatidylglycerol backbone [mitochondrial membrane] => phosphatidylglycerol backbone [cytoplasm] | several | - | - | -
cardiolipin transport | cardiolipin backbone [mitochondrial membrane] => cardiolipin backbone [cytoplasm] | several | - | - | -